Pyrimidine synthesis in Actinomyces graevenitzii C83
Subsystem of AGORA 1.03 Actinomyces graevenitzii C83, a genome-scale metabolic model of Actinomyces graevenitzii C83. It holds 10 reactions and 12 genes.

1. Carbamoyl-Phosphate Synthase (Glutamine-Hydrolysing), EC 6.3.5.5
   2 ATP + L-glutamine + Water + Bicarbonate -> 2 ADP + Carbamoyl phosphate + L-glutamate(1-) + 2 proton + hydrogenphosphate  (cytosol)
   Genes: g.26676.CDS.607

2. aspartate carbamoyltransferase, EC 2.1.3.2
   L-aspartate(1-) + Carbamoyl phosphate -> N-Carbamoyl-L-aspartate + proton + hydrogenphosphate  (cytosol)
   Genes: 435830.3.peg.455

3. Dihydroorotase, EC 3.5.2.3
   (S)-dihydroorotate + Water <-> N-Carbamoyl-L-aspartate + proton  (cytosol)
   Genes: 435830.3.peg.454

4. CTP Synthase (Glutamine), EC 6.3.4.2
   ATP + L-glutamine + Water + UTP -> ADP + CTP + L-glutamate(1-) + 2 proton + hydrogenphosphate  (cytosol)
   Genes: 435830.3.peg.11

5. dihydoorotic acid dehydrogenase (quinone8)
   (S)-dihydroorotate + Ubiquinone-8 -> Orotate + Ubiquinol-8  (cytosol)
   Genes: g.26676.CDS.998

6. Orotidine-5-phosphate pyrophosphate phosphoribosyltransferase
   Orotate + 5-Phospho-alpha-D-ribose 1-diphosphate -> Orotidine 5-phosphate + Diphosphate  (cytosol)
   Genes: 435830.3.peg.1093

7. Orotidine-5-Phosphate Decarboxylase, EC 4.1.1.23
   proton + Orotidine 5-phosphate -> carbon dioxide + UMP  (cytosol)
   Genes: 435830.3.peg.453

8. dihydroorotic acid (menaquinone-8)
   (S)-dihydroorotate + Menaquinone 8 -> Menaquinol 8 + Orotate  (cytosol)
   Genes: g.26676.CDS.998

9. Fumarate dependent DHORD, EC 1.3.98.1
   (S)-dihydroorotate + Fumarate -> Orotate + Succinate  (cytosol)
   Genes: 435830.3.peg.23

10. yUMP synthetase
   alpha-D-Ribose 5-phosphate + uracil <-> Water + Pseudouridine 5-phosphate  (cytosol)
   Genes: (g.26676.CDS.1480 and g.26676.CDS.743) or unknown genes and g.26676.CDS.795 and unknown gene and g.26676.CDS.302)

Genes: 435830.3.peg.455, g.26676.CDS.607, 435830.3.peg.11, g.26676.CDS.998, 435830.3.peg.23, 435830.3.peg.454, 435830.3.peg.453, 435830.3.peg.1093, g.26676.CDS.1480, g.26676.CDS.743, g.26676.CDS.795, g.26676.CDS.302